CA1 (SystemsBioinformatics/pub-data): genome-scale metabolic model of an organism or community that the file does not name
File CA1.mat in the GitHub repository SystemsBioinformatics/pub-data.

The model has 1851 reactions, 1280 metabolites and 980 genes. Metabolites by compartment: cytosol 897, periplasm 225, extracellular space 158.
The model file names no subsystems; reactions are grouped by the subsystem or pathway that their identifiers have in BiGG, VMH, KEGG or MetaCyc, so a group may be only a fragment of its pathway.

Subsystems (reactions, genes):
- Glycerophospholipid metabolism: 183, 20
- Exchange and demand reactions: 156, 0
- Transport, Inner Membrane: 154, 136
- Cofactor and Prosthetic Group Biosynthesis: 134, 119
- Cell Envelope Biosynthesis: 112, 45
- Nucleotide Salvage Pathway: 97, 52
- Alternate Carbon Metabolism: 90, 78
- Transport: 89, 107
- Transport, Outer Membrane Porin: 57, 1
- Membrane Lipid Metabolism: 57, 35
- Lipopolysaccharide Biosynthesis / Recycling: 44, 31
- Oxidative Phosphorylation: 39, 56
- Arginine and proline metabolism: 35, 34
- Transport, extracellular: 33, 18
- Murein Recycling: 32, 23
- Inorganic Ion Transport and Metabolism: 29, 39
- Purine and Pyrimidine Biosynthesis: 25, 25
- Tyrosine, Tryptophan, and Phenylalanine Metabolism: 22, 27
- Transport, Outer Membrane: 20, 13
- Valine, leucine, and isoleucine metabolism: 19, 25
- Glycolysis / Gluconeogenesis: 19, 24
- Reactions with no subsystem: 18, 15
- Lysine metabolism: 17, 9
- PHAs Metabolism: 16, 1
- Aromatic Compound degradation: 14, 8
- Folate Metabolism: 14, 17
- Methionine Metabolism: 13, 12
- Threonine and Lysine Metabolism: 13, 17
- Fatty acid synthesis: 13, 4
- Citric Acid Cycle: 12, 19
- Cysteine Metabolism: 12, 16
- Murein Biosynthesis: 12, 8
- Pyruvate metabolism: 11, 13
- Histidine metabolism: 11, 13
- Glycine and Serine Metabolism: 9, 13
- Nitrogen metabolism: 8, 5
- Pentose phosphate pathway: 8, 6
- Alanine and Aspartate Metabolism: 7, 11
- Carbohydrates and related molecules: 7, 4
- Amino acids and related molecules: 7, 5
- Energy Metabolism: 7, 3
- Aromatic Compounds Degradation, B Ketoadipate pathway: 6, 6
- Lipids: 6, 3
- Vitamins and Cofactor Biosynthesis: 6, 4
- Valine, leucine and isoleucine degradation: 6, 4
- Fatty Acid Metabolism: 6, 3
- Anaplerotic Reactions: 6, 7
- Tyrosine metabolism: 5, 5
- Methylglyoxal Metabolism: 5, 8
- Amino Acid Metabolism: 5, 6
- Glutamate metabolism: 5, 6
- Central Metabolism: 4, 3
- Glyoxylate Metabolism: 4, 4
- 1 2 Propanediol Catabolism: 3, 2
- Fatty Acid Degradation: 3, 4
- Butanoate metabolism: 3, 3
- TCA cycle: 3, 4
- ATP-driven transport: 3, 12
- Respiratory chain: 3, 2
- Folate biosynthesis: 3, 2
- Fatty acid activation: 3, 3
- Glycine, serine, alanine, and threonine metabolism: 3, 3
- Nucleotides and nucleic acids: 2, 1
- Purine synthesis: 2, 1
- Glycerolipid metabolism: 2, 5
- Redox Metabolism: 2, 3
- Sulfur metabolism: 2, 4
- Alternate Carbon and Nitrogen source, Amines and Polyamines Metabolism: 2, 1
- Glycine, serine and threonine metabolism: 2, 0
- Other Amino Acid Metabolism: 2, 4
- Transport, ABC system: 2, 4
- Putative Transporters: 2, 1
- cyanophycin metabolism: 2, 1
- Pyrimidine catabolism: 2, 1
- Riboflavin metabolism: 2, 2
- Wood Ljungadhl Pathway: 2, 1
- Phosphate and sulfur: 2, 0
- Glyoxylate and dicarboxylate metabolism: 2, 7
- Glutathione metabolism: 2, 2
- Terpenoid backbone biosynthesis: 2, 3
- Propanoate metabolism: 2, 3
- Sugar Metabolism: 2, 1
- Oxidoreduction of electron transfer metabolites: 2, 2
- NAD Metabolism: 2, 1
- Biomass and maintenance functions: 2, 3
- Gluconeogenesis: 2, 1
- Benzoate degradation: 1, 2
- Urea cycle and metabolism of amino groups: 1, 2
- Aminosugars metabolism: 1, 0
- Alternate Carbon, Butanediol Metabolism: 1, 4
- Coenzymes and prosthetic groups: 1, 0
- Purine metabolism (De novo): 1, 2
- IMP Biosynthesis: 1, 1
- Stickland Reaction: 1, 1
- Methanogenesis: 1, 3
- Pyrimidine metabolism: 1, 1
- Phenylacetyl-CoA pathway: 1, 3
- Fructose and mannose metabolism: 1, 1
- Methane metabolism: 1, 3
- Iron uptake and metabolism: 1, 1
- Membrane bioenergetics: 1, 0
- Glycolysis: 1, 1
- Membrane Metabolism: 1, 0
- Fatty acid elongation: 1, 1
- Channel-type facilitator: 1, 3
- Nucleotide Metabolism: 1, 1
- Polyprenyl Metabolism: 1, 1
- Inositol Metabolism: 1, 1
- Other: 1, 0
- ORN transport: 1, 4
- Phenylalanine metabolism: 1, 8
- Respiration: 1, 1
- Vitamin B6 metabolism: 1, 1
- Pyridoxine Metabolism: 1, 1
- Pentose and glucuronate interconversions: 1, 0
- Nucleotides: 1, 2
- SUCC transport: 1, 1
- Lipopolysaccharide biosynthesis: 1, 0
- Cofactor and Prosthetic Group Metabolism: 1, 4
- Tryptophan metabolism: 1, 5
- Aminosugar metabolism: 1, 1
- UREA CYCLE: 1, 6
- Aromatic Compounds Degradation, Toluene Pathway: 1, 1

Biomass reaction Biomass reaction: 0.000215957 10-Formyltetrahydrofolate + 52.4155 ATP + 0.254849 L-Glutamate + 47.0666 H2O + 0.00177318 Nicotinamide adenine dinucleotide + 0.000557809 Coenzyme A + 0.000432883 Nicotinamide adenine dinucleotide phosphate + 0.208303 GTP + 0.000215957 S-Adenosyl-L-methionine + 0.436303 L-Leucine + 0.233442 L-Aspartate + 0.000215957 Flavin adenine dinucleotide oxidized + 0.497466 L-Alanine + 0.00504062 Chloride + 0.000215957 Riboflavin + 0.254849 L-Glutamine + 0.0886878 L-Cysteine + 0.208977 L-Serine + 0.245675 L-Threonine + 0.0917461 L-Histidine + 0.000215957 Thiamine diphosphate + 0.129292 CTP + 0.0253397 DATP + 0.0261638 DGTP + 0.59329 Glycine + 0.148832 L-Methionine + 0.000215957 5,6,7,8-Tetrahydrofolate + 0.233442 L-Asparagine + 0.000215957 Pyridoxal 5'-phosphate + 0.286451 L-Arginine + 9.68419e-05 Menaquinol 8 + 0.214074 L-Proline + 0.332324 L-Lysine + 0.00650293 Fe2+ + 0.179414 L-Phenylalanine + 0.004201 Sulfate + 0.189029 Potassium + 0.281354 L-Isoleucine + 0.000686609 Cu2+ + 0.00504062 Calcium + 0.00840103 Magnesium + 0.000669178 Mn2+ + 9.68419e-05 Co2+ + 0.000330231 Zinc + 0.00756142 Fe3+ + 0.139553 UTP + 0.0261638 DCTP + 0.000215957 5,10-Methylenetetrahydrofolate + 0.0253397 DTTP + 0.0550478 L-Tryptophan + 0.409798 L-Valine + 0.133541 L-Tyrosine + 0.0968419 Undecaprenyl-diphospho-N-acetylmuramoyl-(N-acetylglucosamine)-L-ala-D-glu-meso-2,6-diaminopimeloyl-D-ala-D-ala => 52.2462 ADP + 52.242 Phosphate + 52.2462 H+ + 0.749462 Diphosphate